Sphingolipid metabolism in an organism or community that the file does not name
Subsystem of tarmodelspombe (hongzhonglu/AlphaGEM), a genome-scale metabolic model of an organism or community that the file does not name. It holds 81 reactions and 18 genes.

1. IPS phospholipase C, EC 3.1.4.-
   H2O + mannosylinositol phosphorylceramide A (C24) -> ceramide-1 (C24) + mannose-1D-myo-inositol 1-phosphate  (er)
   Genes: O74369
   Evidence: PMID 11006294, 18296751

2. ceramide-1 hydroxylase (24C), EC 1.-.-.-
   ceramide-1 (C24) + H+ + NADPH + oxygen -> ceramide-2 (C24) + H2O + NADP(+)  (er)
   Genes: O94298
   Evidence: PMID 18296751, 9368039

3. ceramide-3 synthase (24C), EC 1.-.-.-
   ceramide-2 (C24) + H+ + NADPH + oxygen -> ceramide-3 (C24) + H2O + NADP(+)  (er)
   Genes: O13846
   Evidence: PMID 18296751, 9368039

4. ceramide-4 synthase (24C), EC 1.-.-.-
   ceramide-3 (C24) + H+ + NADPH + oxygen -> ceramide-4 (C24) + H2O + NADP(+)  (er)
   Genes: O13846
   Evidence: PMID 18296751, 9368039

5. ceramide-1 hydroxylase (24C), EC 1.-.-.-
   ceramide-1 (C24) + H+ + NADPH + oxygen -> ceramide-2' (C24) + H2O + NADP(+)  (er)
   Genes: O13846
   Evidence: PMID 18296751, 9368039

6. IPS phospholipase C, EC 3.1.4.-
   H2O + mannosylinositol phosphorylceramide A (C26) -> ceramide-1 (C26) + mannose-1D-myo-inositol 1-phosphate  (er)
   Genes: O74369
   Evidence: PMID 11006294, 18296751

7. ceramide-1 hydroxylase (26C), EC 1.-.-.-
   ceramide-1 (C26) + H+ + NADPH + oxygen -> ceramide-2 (C26) + H2O + NADP(+)  (er)
   Genes: O94298
   Evidence: PMID 18296751, 9368039

8. ceramide-3 synthase (26C), EC 1.-.-.-
   ceramide-2 (C26) + H+ + NADPH + oxygen -> ceramide-3 (C26) + H2O + NADP(+)  (er)
   Genes: O13846
   Evidence: PMID 18296751, 9368039

9. ceramide-4 synthase (26C), EC 1.-.-.-
   ceramide-3 (C26) + H+ + NADPH + oxygen -> ceramide-4 (C26) + H2O + NADP(+)  (er)
   Genes: O13846
   Evidence: PMID 18296751, 9368039

10. ceramide-1 hydroxylase (26C), EC 1.-.-.-
   ceramide-1 (C26) + H+ + NADPH + oxygen -> ceramide-2' (C26) + H2O + NADP(+)  (er)
   Genes: O13846
   Evidence: PMID 18296751, 9368039

11. IPS phospholipase C, EC 3.1.4.-
   H2O + mannosylinositol phosphorylceramide B' (C24) -> ceramide-2' (C24) + mannose-1D-myo-inositol 1-phosphate  (er)
   Genes: O74369
   Evidence: PMID 11006294, 18296751

12. IPS phospholipase C, EC 3.1.4.-
   H2O + mannosylinositol phosphorylceramide B' (C26) -> ceramide-2' (C26) + mannose-1D-myo-inositol 1-phosphate  (er)
   Genes: O74369
   Evidence: PMID 11006294, 18296751

13. IPS phospholipase C, EC 3.1.4.-
   H2O + mannosylinositol phosphorylceramide B (C24) -> ceramide-2 (C24) + mannose-1D-myo-inositol 1-phosphate  (er)
   Genes: O74369
   Evidence: PMID 11006294, 18296751

14. IPS phospholipase C, EC 3.1.4.-
   H2O + mannosylinositol phosphorylceramide B (C26) -> ceramide-2 (C26) + mannose-1D-myo-inositol 1-phosphate  (er)
   Genes: O74369
   Evidence: PMID 11006294, 18296751

15. IPS phospholipase C, EC 3.1.4.-
   H2O + mannosylinositol phosphorylceramide C (C24) -> ceramide-3 (C24) + mannose-1D-myo-inositol 1-phosphate  (er)
   Genes: O74369
   Evidence: PMID 11006294, 18296751

16. IPS phospholipase C, EC 3.1.4.-
   H2O + mannosylinositol phosphorylceramide C (C26) -> ceramide-3 (C26) + mannose-1D-myo-inositol 1-phosphate  (er)
   Genes: O74369
   Evidence: PMID 11006294, 18296751

17. IPS phospholipase C, EC 3.1.4.-
   H2O + mannosylinositol phosphorylceramide D (C24) -> ceramide-4 (C24) + mannose-1D-myo-inositol 1-phosphate  (er)
   Genes: O74369
   Evidence: PMID 11006294, 18296751

18. IPS phospholipase C, EC 3.1.4.-
   H2O + mannosylinositol phosphorylceramide D (C26) -> ceramide-4 (C26) + mannose-1D-myo-inositol 1-phosphate  (er)
   Genes: O74369
   Evidence: PMID 11006294, 18296751

19. IPS phospholipase C, EC 3.1.4.-
   H2O + inositol phosphomannosylinositol phosphoceramide A (C24) -> ceramide-1 (C24) + mannose-(1D-myo-inositol 1-phosphate)2  (er)
   Genes: O74369
   Evidence: PMID 11006294, 18296751

20. IPS phospholipase C, EC 3.1.4.-
   H2O + inositol phosphomannosylinositol phosphoceramide A (C26) -> ceramide-1 (C26) + mannose-(1D-myo-inositol 1-phosphate)2  (er)
   Genes: O74369
   Evidence: PMID 11006294, 18296751

21. IPS phospholipase C, EC 3.1.4.-
   H2O + inositol phosphomannosylinositol phosphoceramide B' (C24) -> ceramide-2' (C24) + mannose-(1D-myo-inositol 1-phosphate)2  (er)
   Genes: O74369
   Evidence: PMID 11006294, 18296751

22. IPS phospholipase C, EC 3.1.4.-
   H2O + inositol phosphomannosylinositol phosphoceramide B' (C26) -> ceramide-2' (C26) + mannose-(1D-myo-inositol 1-phosphate)2  (er)
   Genes: O74369
   Evidence: PMID 11006294, 18296751

23. IPS phospholipase C, EC 3.1.4.-
   H2O + inositol phosphomannosylinositol phosphoceramide B (C24) -> ceramide-2 (C24) + mannose-(1D-myo-inositol 1-phosphate)2  (er)
   Genes: O74369
   Evidence: PMID 11006294, 18296751

24. IPS phospholipase C, EC 3.1.4.-
   H2O + inositol phosphomannosylinositol phosphoceramide B (C26) -> ceramide-2 (C26) + mannose-(1D-myo-inositol 1-phosphate)2  (er)
   Genes: O74369
   Evidence: PMID 11006294, 18296751

25. IPS phospholipase C, EC 3.1.4.-
   H2O + inositol phosphomannosylinositol phosphoceramide C (C24) -> ceramide-3 (C24) + mannose-(1D-myo-inositol 1-phosphate)2  (er)
   Genes: O74369
   Evidence: PMID 11006294, 18296751

26. IPS phospholipase C, EC 3.1.4.-
   H2O + inositol phosphomannosylinositol phosphoceramide C (C26) -> ceramide-3 (C26) + mannose-(1D-myo-inositol 1-phosphate)2  (er)
   Genes: O74369
   Evidence: PMID 11006294, 18296751

27. IPS phospholipase C, EC 3.1.4.-
   H2O + inositol phosphomannosylinositol phosphoceramide D (C24) -> ceramide-4 (C24) + mannose-(1D-myo-inositol 1-phosphate)2  (er)
   Genes: O74369
   Evidence: PMID 11006294, 18296751

28. IPS phospholipase C, EC 3.1.4.-
   H2O + inositol phosphomannosylinositol phosphoceramide D (C26) -> ceramide-4 (C26) + mannose-(1D-myo-inositol 1-phosphate)2  (er)
   Genes: O74369
   Evidence: PMID 11006294, 18296751

29. IPS phospholipase C, EC 3.1.4.-
   H2O + inositol-P-ceramide A (C24) -> 1D-myo-inositol 3-phosphate + ceramide-1 (C24) + 2 H+  (mitochondrion)
   Genes: O74369
   Evidence: PMID 17880915, 18296751
   Note: model.S(606,481) curated (PR #222)

30. IPS phospholipase C, EC 3.1.4.-
   H2O + inositol-P-ceramide A (C26) -> 1D-myo-inositol 3-phosphate + ceramide-1 (C26) + 2 H+  (mitochondrion)
   Genes: O74369
   Evidence: PMID 17880915, 18296751
   Note: model.S(606,482) curated (PR #222)

31. IPS phospholipase C, EC 3.1.4.-
   H2O + inositol-P-ceramide B' (C24) -> 1D-myo-inositol 3-phosphate + ceramide-2' (C24) + 2 H+  (mitochondrion)
   Genes: O74369
   Evidence: PMID 17880915, 18296751
   Note: model.S(606,483) curated (PR #222)

32. IPS phospholipase C, EC 3.1.4.-
   H2O + inositol-P-ceramide B' (C26) -> 1D-myo-inositol 3-phosphate + ceramide-2' (C26) + 2 H+  (mitochondrion)
   Genes: O74369
   Evidence: PMID 17880915, 18296751
   Note: model.S(606,484) curated (PR #222)

33. IPS phospholipase C, EC 3.1.4.-
   H2O + inositol-P-ceramide B (C24) -> 1D-myo-inositol 3-phosphate + ceramide-2 (C24) + 2 H+  (mitochondrion)
   Genes: O74369
   Evidence: PMID 17880915, 18296751
   Note: model.S(606,485) curated (PR #222)

34. IPS phospholipase C, EC 3.1.4.-
   H2O + inositol-P-ceramide B (C26) -> 1D-myo-inositol 3-phosphate + ceramide-2 (C26) + 2 H+  (mitochondrion)
   Genes: O74369
   Evidence: PMID 17880915, 18296751
   Note: model.S(606,486) curated (PR #222)

35. IPS phospholipase C, EC 3.1.4.-
   H2O + inositol-P-ceramide C (C24) -> 1D-myo-inositol 3-phosphate + ceramide-3 (C24) + 2 H+  (mitochondrion)
   Genes: O74369
   Evidence: PMID 17880915, 18296751
   Note: model.S(606,487) curated (PR #222)

36. IPS phospholipase C, EC 3.1.4.-
   H2O + inositol-P-ceramide C (C26) -> 1D-myo-inositol 3-phosphate + ceramide-3 (C26) + 2 H+  (mitochondrion)
   Genes: O74369
   Evidence: PMID 17880915, 18296751
   Note: model.S(606,488) curated (PR #222)

37. IPS phospholipase C, EC 3.1.4.-
   H2O + inositol-P-ceramide D (C24) -> 1D-myo-inositol 3-phosphate + ceramide-4 (C24) + 2 H+  (mitochondrion)
   Genes: O74369
   Evidence: PMID 17880915, 18296751
   Note: model.S(606,489) curated (PR #222)

38. IPS phospholipase C, EC 3.1.4.-
   H2O + inositol-P-ceramide D (C26) -> 1D-myo-inositol 3-phosphate + ceramide-4 (C26) + 2 H+  (mitochondrion)
   Genes: O74369
   Evidence: PMID 17880915, 18296751
   Note: model.S(606,490) curated (PR #222)

39. IPS phospholipase C, EC 3.1.4.-
   H2O + mannosylinositol phosphorylceramide A (C24) -> ceramide-1 (C24) + mannose-1D-myo-inositol 1-phosphate  (mitochondrion)
   Genes: O74369
   Evidence: PMID 17880915, 18296751

40. IPS phospholipase C, EC 3.1.4.-
   H2O + mannosylinositol phosphorylceramide A (C26) -> ceramide-1 (C26) + mannose-1D-myo-inositol 1-phosphate  (mitochondrion)
   Genes: O74369
   Evidence: PMID 17880915, 18296751

41. IPS phospholipase C, EC 3.1.4.-
   H2O + mannosylinositol phosphorylceramide B' (C24) -> ceramide-2' (C24) + mannose-1D-myo-inositol 1-phosphate  (mitochondrion)
   Genes: O74369
   Evidence: PMID 17880915, 18296751

42. IPS phospholipase C, EC 3.1.4.-
   H2O + mannosylinositol phosphorylceramide B' (C26) -> ceramide-2' (C26) + mannose-1D-myo-inositol 1-phosphate  (mitochondrion)
   Genes: O74369
   Evidence: PMID 17880915, 18296751

43. IPS phospholipase C, EC 3.1.4.-
   H2O + mannosylinositol phosphorylceramide B (C24) -> ceramide-2 (C24) + mannose-1D-myo-inositol 1-phosphate  (mitochondrion)
   Genes: O74369
   Evidence: PMID 17880915, 18296751

44. IPS phospholipase C, EC 3.1.4.-
   H2O + mannosylinositol phosphorylceramide B (C26) -> ceramide-2 (C26) + mannose-1D-myo-inositol 1-phosphate  (mitochondrion)
   Genes: O74369
   Evidence: PMID 17880915, 18296751

45. IPS phospholipase C, EC 3.1.4.-
   H2O + mannosylinositol phosphorylceramide C (C24) -> ceramide-3 (C24) + mannose-1D-myo-inositol 1-phosphate  (mitochondrion)
   Genes: O74369
   Evidence: PMID 17880915, 18296751

46. IPS phospholipase C, EC 3.1.4.-
   H2O + mannosylinositol phosphorylceramide C (C26) -> ceramide-3 (C26) + mannose-1D-myo-inositol 1-phosphate  (mitochondrion)
   Genes: O74369
   Evidence: PMID 17880915, 18296751

47. IPS phospholipase C, EC 3.1.4.-
   H2O + mannosylinositol phosphorylceramide D (C24) -> ceramide-4 (C24) + mannose-1D-myo-inositol 1-phosphate  (mitochondrion)
   Genes: O74369
   Evidence: PMID 17880915, 18296751

48. IPS phospholipase C, EC 3.1.4.-
   H2O + mannosylinositol phosphorylceramide D (C26) -> ceramide-4 (C26) + mannose-1D-myo-inositol 1-phosphate  (mitochondrion)
   Genes: O74369
   Evidence: PMID 17880915, 18296751

49. IPS phospholipase C, EC 3.1.4.-
   H2O + inositol phosphomannosylinositol phosphoceramide A (C24) -> ceramide-1 (C24) + mannose-(1D-myo-inositol 1-phosphate)2  (mitochondrion)
   Genes: O74369
   Evidence: PMID 17880915, 18296751

50. IPS phospholipase C, EC 3.1.4.-
   H2O + inositol phosphomannosylinositol phosphoceramide A (C26) -> ceramide-1 (C26) + mannose-(1D-myo-inositol 1-phosphate)2  (mitochondrion)
   Genes: O74369
   Evidence: PMID 17880915, 18296751

51. IPS phospholipase C, EC 3.1.4.-
   H2O + inositol phosphomannosylinositol phosphoceramide B' (C24) -> ceramide-2' (C24) + mannose-(1D-myo-inositol 1-phosphate)2  (mitochondrion)
   Genes: O74369
   Evidence: PMID 17880915, 18296751

52. IPS phospholipase C, EC 3.1.4.-
   H2O + inositol phosphomannosylinositol phosphoceramide B' (C26) -> ceramide-2' (C26) + mannose-(1D-myo-inositol 1-phosphate)2  (mitochondrion)
   Genes: O74369
   Evidence: PMID 17880915, 18296751

53. IPS phospholipase C, EC 3.1.4.-
   H2O + inositol phosphomannosylinositol phosphoceramide B (C24) -> ceramide-2 (C24) + mannose-(1D-myo-inositol 1-phosphate)2  (mitochondrion)
   Genes: O74369
   Evidence: PMID 17880915, 18296751

54. IPS phospholipase C, EC 3.1.4.-
   H2O + inositol phosphomannosylinositol phosphoceramide B (C26) -> ceramide-2 (C26) + mannose-(1D-myo-inositol 1-phosphate)2  (mitochondrion)
   Genes: O74369
   Evidence: PMID 17880915, 18296751

55. IPS phospholipase C, EC 3.1.4.-
   H2O + inositol phosphomannosylinositol phosphoceramide C (C24) -> ceramide-3 (C24) + mannose-(1D-myo-inositol 1-phosphate)2  (mitochondrion)
   Genes: O74369
   Evidence: PMID 17880915, 18296751

56. IPS phospholipase C, EC 3.1.4.-
   H2O + inositol phosphomannosylinositol phosphoceramide C (C26) -> ceramide-3 (C26) + mannose-(1D-myo-inositol 1-phosphate)2  (mitochondrion)
   Genes: O74369
   Evidence: PMID 17880915, 18296751

57. IPS phospholipase C, EC 3.1.4.-
   H2O + inositol phosphomannosylinositol phosphoceramide D (C24) -> ceramide-4 (C24) + mannose-(1D-myo-inositol 1-phosphate)2  (mitochondrion)
   Genes: O74369
   Evidence: PMID 17880915, 18296751

58. IPS phospholipase C, EC 3.1.4.-
   H2O + inositol phosphomannosylinositol phosphoceramide D (C26) -> ceramide-4 (C26) + mannose-(1D-myo-inositol 1-phosphate)2  (mitochondrion)
   Genes: O74369
   Evidence: PMID 17880915, 18296751

59. IPS phospholipase C, EC 3.1.4.-
   H2O + inositol-P-ceramide A (C24) -> 1D-myo-inositol 1-phosphate + ceramide-1 (C24) + 2 H+  (er)
   Genes: O74369
   Evidence: PMID 11006294, 18296751
   Note: model.S(602,511) curated (PR #222)

60. IPS phospholipase C, EC 3.1.4.-
   H2O + inositol-P-ceramide A (C26) -> 1D-myo-inositol 1-phosphate + ceramide-1 (C26) + 2 H+  (er)
   Genes: O74369
   Evidence: PMID 11006294, 18296751
   Note: model.S(602,512) curated (PR #222)

61. IPS phospholipase C, EC 3.1.4.-
   H2O + inositol-P-ceramide B' (C24) -> 1D-myo-inositol 1-phosphate + ceramide-2' (C24) + 2 H+  (er)
   Genes: O74369
   Evidence: PMID 11006294, 18296751
   Note: model.S(602,513) curated (PR #222)

62. IPS phospholipase C, EC 3.1.4.-
   H2O + inositol-P-ceramide B' (C26) -> 1D-myo-inositol 1-phosphate + ceramide-2' (C26) + 2 H+  (er)
   Genes: O74369
   Evidence: PMID 11006294, 18296751
   Note: model.S(602,514) curated (PR #222)

63. IPS phospholipase C, EC 3.1.4.-
   H2O + inositol-P-ceramide B (C24) -> 1D-myo-inositol 1-phosphate + ceramide-2 (C24) + 2 H+  (er)
   Genes: O74369
   Evidence: PMID 11006294, 18296751
   Note: model.S(602,515) curated (PR #222)

64. IPS phospholipase C, EC 3.1.4.-
   H2O + inositol-P-ceramide B (C26) -> 1D-myo-inositol 1-phosphate + ceramide-2 (C26) + 2 H+  (er)
   Genes: O74369
   Evidence: PMID 11006294, 18296751
   Note: model.S(602,516) curated (PR #222)

65. IPS phospholipase C, EC 3.1.4.-
   H2O + inositol-P-ceramide C (C24) -> 1D-myo-inositol 1-phosphate + ceramide-3 (C24) + 2 H+  (er)
   Genes: O74369
   Evidence: PMID 11006294, 18296751
   Note: model.S(602,517) curated (PR #222)

66. IPS phospholipase C, EC 3.1.4.-
   H2O + inositol-P-ceramide C (C26) -> 1D-myo-inositol 1-phosphate + ceramide-3 (C26) + 2 H+  (er)
   Genes: O74369
   Evidence: PMID 11006294, 18296751
   Note: model.S(602,518) curated (PR #222)

67. IPS phospholipase C, EC 3.1.4.-
   H2O + inositol-P-ceramide D (C24) -> 1D-myo-inositol 1-phosphate + ceramide-4 (C24) + 2 H+  (er)
   Genes: O74369
   Evidence: PMID 11006294, 18296751
   Note: model.S(602,519) curated (PR #222)

68. IPS phospholipase C, EC 3.1.4.-
   H2O + inositol-P-ceramide D (C26) -> 1D-myo-inositol 1-phosphate + ceramide-4 (C26) + 2 H+  (er)
   Genes: O74369
   Evidence: PMID 11006294, 18296751
   Note: model.S(602,520) curated (PR #222)

69. 2-Propyn-1-al:NAD+ oxidoreductase, EC 1.2.1.3
   H2O + NAD + 2-Propynal <-> 2 H+ + NADH + Propynoate  (cytosol)
   Genes: Q9P7K9
   Note: added after new annotation (PR #142)

70. 3alpha,7alpha-Dihydroxy-5beta-cholestan-26-al:NAD+ oxidoreductase, EC 1.2.1.3
   H2O + NAD + 3alpha,7alpha-Dihydroxy-5beta-cholestan-26-al <-> 2 H+ + NADH + 3alpha,7alpha-Dihydroxy-5beta-cholestanate  (cytosol)
   Genes: Q9P7K9
   Note: added after new annotation (PR #142)

71. serine palmitotransferase, EC 2.3.1.50
   H+ + L-serine + palmitoyl-CoA -> 3-ketosphinganine + CO2 + CoA  (er)
   Genes: O14127 and O60162 and O42901 and O42901 and Q11119 and O59682 and Q09925 and O60162 and O14127 and O59682 and Q09925 and O74351 and Q09925
   Evidence: PMID 10713067, 18296751, 2066332, 8058731
   Note: model.S(602,761) curated (PR #222)

72. 3-dehydrosphinganine reductase, EC 1.1.1.102
   3-ketosphinganine + H+ + NADPH -> NADP(+) + sphinganine  (er)
   Genes: O74628 or Q9Y7P2 or Q1MTR7 or Q09851
   Evidence: PMID 18296751, 9804843
   Note: model.S(602,36) curated (PR #222)

73. phytosphingosine synthesis, EC 1.-.-.-
   H+ + NADPH + oxygen + sphinganine -> H2O + NADP(+) + phytosphingosine  (er)
   Genes: O94298
   Evidence: PMID 18296751, 9368039
   Note: MetaNetX ID curated (PR #220) | alternative MetaNetX ID MNXR110321 (PR #220)

74. sphingolipid long chain base kinase (phytosphingosine), EC 2.7.1.91
   ATP + phytosphingosine -> ADP + H+ + phytosphingosine 1-phosphate  (er)
   Genes: O14159
   Evidence: PMID 18296751, 9677363

75. sphingoid base-phosphate phosphatase (phytosphingosine 1-phosphate), EC 3.1.3.-
   H2O + phytosphingosine 1-phosphate -> phosphate + phytosphingosine  (er)
   Genes: Q9P6N5
   Evidence: PMID 18296751, 9353337, 9419344

76. ceramide-2 synthase (24C), EC 2.3.1.24
   phytosphingosine + tetracosanoyl-CoA -> ceramide-2 (C24) + CoA + H+  (er)
   Genes: O59735 and O59735 and O59735 and O59735
   Evidence: PMID 11387200, 15692566, 18296751

77. ceramide-2 synthase (26C), EC 2.3.1.24
   hexacosanoyl-CoA + phytosphingosine -> ceramide-2 (C26) + CoA + H+  (er)
   Genes: O59735 and O59735 and O59735 and O59735
   Evidence: PMID 11387200, 15692566, 18296751
   Note: MetaNetX ID curated (PR #220) | alternative MetaNetX ID MNXR110323 (PR #220)

78. sphingolipid long chain base kinase (sphinganine), EC 2.7.1.91
   ATP + sphinganine -> ADP + H+ + sphinganine 1-phosphate  (er)
   Genes: O14159
   Evidence: PMID 18296751, 9677363

79. sphingoid base-phosphate phosphatase (sphinganine 1-phosphatase), EC 3.1.3.-
   H2O + sphinganine 1-phosphate -> phosphate + sphinganine  (er)
   Genes: Q9P6N5
   Evidence: PMID 18296751, 9353337, 9419344

80. ceramide-1 synthase (24C), EC 2.3.1.24
   sphinganine + tetracosanoyl-CoA -> ceramide-1 (C24) + CoA + H+  (er)
   Genes: O59735 and O59735 and O59735 and O59735
   Evidence: PMID 11387200, 15692566, 18296751

81. ceramide-1 synthase (26C), EC 2.3.1.24
   hexacosanoyl-CoA + sphinganine -> ceramide-1 (C26) + CoA + H+  (er)
   Genes: O59735 and O59735 and O59735 and O59735
   Evidence: PMID 11387200, 15692566, 18296751
   Note: MetaNetX ID curated (PR #220) | alternative MetaNetX ID MNXR110315 (PR #220)